Pentose phosphate pathway in Liberibacter crescens (strain BT-1)
Subsystem of Path2Models BMID000000142436, a genome-scale metabolic model of Liberibacter crescens (strain BT-1). It holds 13 reactions and 11 genes.
The model assigns no subsystems; reactions are grouped by the KEGG pathway of their KEGG reaction, so a group may be only a fragment of its pathway. Arrows are two-way because the pipeline did not curate directions.

1. D-fructose-1,6-bisphosphate D-glyceraldehyde-3-phosphate-lyase (glycerone-phosphate-forming), EC 4.1.2.13
   D-fructofuranose 1,6-bisphosphate(4-) <=> D-glyceraldehyde 3-phosphate + glycerone phosphate  (intracellular)
   Genes: B488_12160
   KEGG R01068, R01070

2. Sedoheptulose-7-phosphate:D-glyceraldehyde-3-phosphate glycolaldehyde transferase, EC 2.2.1.1
   sedoheptulose 7-phosphate(2-) + D-glyceraldehyde 3-phosphate <=> D-xylulose 5-phosphate(2-) + D-ribose 5-phosphate  (intracellular)
   Genes: B488_12190
   KEGG R01641

3. ATP:D-ribose-5-phosphate diphosphotransferase, EC 2.7.6.1
   H(+) + AMP + 5-phosphoribosyl diphosphate <=> ATP + D-ribose 5-phosphate  (intracellular)
   Genes: B488_12360
   KEGG R01049

4. D-ribose-5-phosphate aldose-ketose-isomerase, EC 5.3.1.20, 5.3.1.6
   D-ribulose 5-phosphate(2-) <=> D-ribose 5-phosphate  (intracellular)
   Genes: B488_07390
   KEGG R01056

5. D-Ribose 1,5-phosphomutase, EC 5.4.2.2, 5.4.2.7
   alpha-D-ribose 1-phosphate(2-) <=> D-ribose 5-phosphate  (intracellular)
   Genes: B488_06740
   KEGG R01057

6. D-Ribulose-5-phosphate 3-epimerase, EC 5.1.3.1
   D-xylulose 5-phosphate(2-) <=> D-ribulose 5-phosphate(2-)  (intracellular)
   Genes: B488_05370
   KEGG R01529

7. 6-phospho-D-gluconate:NADP+ 2-oxidoreductase (decarboxylating), EC 1.1.1.-, 1.1.1.44
   CO(2) + D-ribulose 5-phosphate(2-) + NADPH <=> 6-phosphonatooxy-D-gluconate + NADP(+)  (intracellular)
   Genes: B488_12730
   KEGG R01528

8. 6-Phospho-D-glucono-1,5-lactone lactonohydrolase, EC 3.1.1.31
   H2O + 6-O-phosphono-D-glucono-1,5-lactone <=> H(+) + 6-phosphonatooxy-D-gluconate  (intracellular)
   Genes: B488_03920
   KEGG R02035

9. D-glucose-6-phosphate:NADP+ 1-oxidoreductase, EC 1.1.1.49
   H(+) + 6-O-phosphono-D-glucono-1,5-lactone + NADPH <=> NADP(+) + beta-D-glucose 6-phosphate(2-)  (intracellular)
   Genes: B488_03930
   KEGG R00835, R02736

10. alpha-D-Glucose 6-phosphate ketol-isomerase, EC 5.1.3.15, 5.3.1.9
   alpha-D-glucose 6-phosphate(2-) <=> beta-D-glucose 6-phosphate(2-)  (intracellular)
   Genes: B488_12780
   KEGG R02739

11. D-Fructose 6-phosphate:D-glyceraldehyde-3-phosphate glycolaldehyde transferase, EC 2.2.1.1
   D-xylulose 5-phosphate(2-) + D-erythrose 4-phosphate(2-) <=> D-glyceraldehyde 3-phosphate + beta-D-fructofuranose 6-phosphate(2-)  (intracellular)
   Genes: B488_12190
   KEGG R01067, R01830

12. sedoheptulose-7-phosphate:D-glyceraldehyde-3-phosphate glyceronetransferase, EC 2.2.1.2
   D-erythrose 4-phosphate(2-) + beta-D-fructofuranose 6-phosphate(2-) <=> sedoheptulose 7-phosphate(2-) + D-glyceraldehyde 3-phosphate  (intracellular)
   Genes: B488_09590
   KEGG R01827, R08575

13. alpha-D-Glucose 6-phosphate ketol-isomerase, EC 5.3.1.9
   beta-D-fructofuranose 6-phosphate(2-) <=> alpha-D-glucose 6-phosphate(2-)  (intracellular)
   Genes: B488_12780
   KEGG R02740